One subsystem of AGORA2 Staphylococcus aureus subsp aureus VRS9, a genome-scale metabolic model of Staphylococcus aureus subsp aureus VRS9, version 2.01: 24 reactions and 20 genes.

reaction | equation | compartment | EC | gene rule | PMID
4-amino-4-deoxychorismate synthase | chorismate + L-glutamine → 4-amino-4-deoxychorismate + L-glutamate | cytosol | 2.6.1.85 | 1116222.3.669_21.peg or 1116222.3.670_22.peg | -
4-aminobenzoate synthase | 4-amino-4-deoxychorismate → 4-Aminobenzoate + H+ + Pyruvate | cytosol | 4.1.3.38 | 1116222.3.671.peg | -
dihydropteroate synthase | 2-Amino-4-hydroxy-6-hydroxymethyl-7,8-dihydropteridine + 4-Aminobenzoate → Dihydropteroate + H2O | cytosol | 2.5.1.15 | MQQ_RS07860 | -
dihydrofolate synthase | ATP + Dihydropteroate + L-glutamate → ADP + 7,8-Dihydrofolate + H+ + phosphate | cytosol | 6.3.2.12 | 1116222.3.1618_11_19.peg | -
dihydrofolate reductase | 7,8-Dihydrofolate + NADP+ ⇌ Folate + NADPH | cytosol | 1.5.1.3 | MQQ_RS19335 or MQQ_RS12080 | -
Dihydrofolate Reductase | 7,8-Dihydrofolate + H+ + NADPH ⇌ NADP+ + 5,6,7,8-Tetrahydrofolate | cytosol | 1.5.1.3 | 1116222.3.1317_12.peg or 1116222.3.2741_12.peg | -
TetrahydrofolateL-glutamate gamma-ligase (ADP-forming) | ATP + L-glutamate + 5,6,7,8-Tetrahydrofolate → ADP + H+ + phosphate + Tetrahydrofolyl-[Glu](2) | cytosol | 6.3.2.17 | 1116222.3.1618_11_19.peg | -
Formate-Tetrahydrofolate Ligase | ATP + Formate + 5,6,7,8-Tetrahydrofolate → 10-Formyltetrahydrofolate + ADP + phosphate | cytosol | 6.3.2.17 | MQQ_RS13895 | -
Folylpolyglutamate Synthetase (10Fthf) | 10-Formyltetrahydrofolate + ATP + 4 L-glutamate → 10-formyltetrahydrofolate-[Glu](5) + ADP + 3 H2O + H+ + phosphate | cytosol | 6.3.2.17 | MQQ_RS13560 and MQQ_RS13560 | -
Methenyltetrahydrofolate Cyclohydrolase | H2O + 5,10-Methenyltetrahydrofolate ⇌ 10-Formyltetrahydrofolate + H+ | cytosol | 3.5.4.9 | MQQ_RS13895 or (MQQ_RS10280 and MQQ_RS10280) | -
dihydropteroate synthase | 2-Amino-4-hydroxy-6-hydroxymethyl-7,8-dihydropteridine diphosphate + 4-Aminobenzoate → Dihydropteroate + Diphosphate | cytosol | 2.5.1.15 | 1116222.3.472.peg | -
alkaline phosphatase (Dihydroneopterin) | 7,8-dihydroneopterin 3-triphosphate(4-) + 3 H2O → Dihydroneopterin + 2 H+ + 3 phosphate | cytosol | 3.1.3.1 | MQQ_RS18390 | -
dihydroneopterin aldolase | Dihydroneopterin → 2-Amino-4-hydroxy-6-hydroxymethyl-7,8-dihydropteridine + glycolaldehyde | cytosol | 4.1.2.25 | 1116222.3.473_7.peg | -
2-amino-4-hydroxy-6-hydroxymethyldihydropteridine diphosphokinase | 2-Amino-4-hydroxy-6-hydroxymethyl-7,8-dihydropteridine + ATP → 2-Amino-4-hydroxy-6-hydroxymethyl-7,8-dihydropteridine diphosphate + AMP + H+ | cytosol | 2.7.6.3 | 1116222.3.474.peg | -
Meso-diaminopimelate D-dehydrogenase | meso-2,6-Diaminoheptanedioate + H2O + NADP+ ⇌ H+ + L-2-Amino-6-oxopimelate + NADPH + Ammonium | cytosol | 1.4.1.16 | 1116222.3.1292.peg | -
Dihydroneopterin triphosphate pyrophosphatase | 7,8-dihydroneopterin 3-triphosphate(4-) + H2O → Dihydroneopterin monophosphate + H+ + Diphosphate | cytosol | 3.6.1.- | - | -
Dihydroneopterin monophosphate dephosphorylase | Dihydroneopterin monophosphate + H2O → Dihydroneopterin + phosphate | cytosol | 3.6.1.- | - | -
5-Formethyltetrahydrofolate Cyclo-Ligase | 5-formyltetrahydrofolate(2-) + ATP → ADP + 5,10-Methenyltetrahydrofolate + phosphate | cytosol | 6.3.3.2 | MQQ_RS13015 | -
Methylenetetrahydrofolate Dehydrogenase (NADP) | 5,10-Methylenetetrahydrofolate + NADP+ ⇌ 5,10-Methenyltetrahydrofolate + NADPH | cytosol | 1.5.1.5 | MQQ_RS10280 and MQQ_RS10280 | -
methylenetetrahydrofolate reductase NADPH2 | 5-Methyltetrahydrofolate + NADP+ ⇌ 2 H+ + 5,10-Methylenetetrahydrofolate + NADPH | cytosol | 1.5.1.20 | MQQ_RS07225 | -
GTP 7, 8-8, 9-Dihydrolase | GTP + H2O → Formamidopyrimidine nucleoside triphosphate | cytosol | 3.5.4.16 | MQQ_RS08200 | -
Formamidopyrimidine Nucleoside Triphosphate 7, 8-8, 9-Dihydrolase | Formamidopyrimidine nucleoside triphosphate + H2O → 2,5-Diaminopyrimidine nucleoside triphosphate + Formate + H+ | cytosol | 3.5.4.16 | MQQ_RS08200 | -
GTP 7, 8-8, 9-Dihydrolase | 2,5-Diaminopyrimidine nucleoside triphosphate → 2,5-Diamino-6-(5-triphosphoryl-3,4-trihydroxy-2-oxopentyl)- amino-4-oxopyrimidine | cytosol | 3.5.4.16 | MQQ_RS08200 | -
2-Amino-4-Hydroxy-6- (Erythro-1, 2, 3-Trihydroxypropyl) Dihydropteridine Triphosphate 7, 8-8, 9-Dihydrolase | 7,8-dihydroneopterin 3-triphosphate(4-) + H2O → 2,5-Diamino-6-(5-triphosphoryl-3,4-trihydroxy-2-oxopentyl)- amino-4-oxopyrimidine | cytosol | 3.5.4.16 | MQQ_RS08200 | -

Genes: 1116222.3.671.peg, 1116222.3.669_21.peg, 1116222.3.670_22.peg, MQQ_RS18390, 1116222.3.1292.peg, MQQ_RS19335, MQQ_RS12080, 1116222.3.1317_12.peg, 1116222.3.2741_12.peg, 1116222.3.1618_11_19.peg, 1116222.3.473_7.peg, MQQ_RS07860, 1116222.3.472.peg, MQQ_RS13560, MQQ_RS13015, MQQ_RS13895, 1116222.3.474.peg, MQQ_RS07225, MQQ_RS10280, MQQ_RS08200

Subsystem: Folate metabolism